Sulfadiazine-degrading microbial community (Dengtongchu/Community_gsmm): Transport (part 6 of 7)
Organism: an organism or community that the file does not name
1035 reactions and 492 genes.
The model file names no subsystems; reactions are grouped by the subsystem or pathway that their identifiers have in BiGG, VMH, KEGG or MetaCyc, so a group may be only a fragment of its pathway.

reaction | equation | compartment | EC | gene rule | PMID
Guanine reversible transport via proton symport | Guanine [extracellular environment] + H+ [extracellular environment] => Guanine [cytosol] + H+ [cytosol] | several | - | G_XPB95232_1 | -
H2O transport via diffusion | H2O [extracellular environment] <=> H2O [cytosol] | several | - | G_XPB95367_1 or G_spontaneous | -
H2O transport via diffusion (extracellular to periplasm) | H2O [extracellular environment] <=> H2O [periplasm] | several | - | G_spontaneous | -
H2O transport via diffusion (periplasm) | H2O [periplasm] <=> H2O [cytosol] | several | - | G_XPB95437_1 or G_spontaneous | -
S 3 Hydroxyacetylthio acid transport diffusion C40   periplasm | 3 Hydroxy 4 acetylthiobutanoic acid [periplasm] <=> 3 Hydroxy 4 acetylthiobutanoic acid [cytosol] | several | - | - | -
Hexanesulfonate transport via ABC system | ATP [cytosol] + H2O [cytosol] + Hexanesulfonate [extracellular environment] => ADP [cytosol] + H+ [cytosol] + Hexanesulfonate [cytosol] + Phosphate [cytosol] | several | - | G_XPB93869_1 | -
Hexanoate transport via proton symport, reversible (periplasm) | H+ [periplasm] + Hexanoate (n-C6:0) [periplasm] => H+ [cytosol] + Hexanoate (n-C6:0) [cytosol] | several | - | G_XPB94312_1 | -
L Histidinylglycine  His Gly  transport via ABC system  periplasm | ATP [cytosol] + H2O [cytosol] + L histidinylglycine [periplasm] => ADP [cytosol] + H+ [cytosol] + L histidinylglycine [cytosol] + Phosphate [cytosol] | several | - | G_XPB92801_1 and G_XPB96684_1 | -
L Histidinylhistidine  His His  transport via ABC system  periplasm | ATP [cytosol] + H2O [cytosol] + L histidinylhistidine [periplasm] => ADP [cytosol] + H+ [cytosol] + L histidinylhistidine [cytosol] + Phosphate [cytosol] | several | - | G_XPB92801_1 and G_XPB96684_1 | -
L-histidine transport via ABC system | ATP [cytosol] + H2O [cytosol] + L-Histidine [extracellular environment] => ADP [cytosol] + H+ [cytosol] + L-Histidine [cytosol] + Phosphate [cytosol] | several | 3.6.3.21 | G_XPB92888_1 or G_XPB93302_1 or G_XPB93361_1 or G_XPB94997_1 | -
L-histidine transport via ABC system (periplasm) | ATP [cytosol] + H2O [cytosol] + L-Histidine [periplasm] => ADP [cytosol] + H+ [cytosol] + L-Histidine [cytosol] + Phosphate [cytosol] | several | 3.6.3.21 | G_XPB93696_1 or G_XPB93797_1 or (G_XPB93696_1 and G_XPB94997_1) or (G_XPB93852_1 and G_XPB93854_1 and G_XPB95702_1) | -
Hydroxymethl pyrimidine phosphate ABC transport | 4-Amino-5-hydroxymethyl-2-methylpyrimidine [extracellular environment] + ATP [cytosol] + H2O [cytosol] => 4-Amino-5-hydroxymethyl-2-methylpyrimidine [cytosol] + ADP [cytosol] + H+ [cytosol] + Phosphate [cytosol] | several | - | - | -
HMR 3951 | Sodium [extracellular environment] + Sulfite [extracellular environment] => Sodium [cytosol] + Sulfite [cytosol] | several | - | G_XPB94180_1 | -
Hypoxanthine reversible transport via proton symport | H+ [extracellular environment] + Hypoxanthine [extracellular environment] => H+ [cytosol] + Hypoxanthine [cytosol] | several | - | G_XPB95232_1 | -
Citrate transport via sodium symport  periplasm | Isocitrate [periplasm] + Sodium [periplasm] => Isocitrate [cytosol] + Sodium [cytosol] | several | - | G_XPB93141_1 and G_XPB93143_1 | -
Isocitrate transport periplasm | Isocitrate [periplasm] => Isocitrate [cytosol] | several | - | G_XPB93141_1 and G_XPB93143_1 | -
L-idonate transport via proton symport, reversible (periplasm) | H+ [periplasm] + L-Idonate [periplasm] => H+ [cytosol] + L-Idonate [cytosol] | several | - | G_XPB96721_1 | -
L-isoleucine transport via ABC system | ATP [cytosol] + H2O [cytosol] + L-Isoleucine [extracellular environment] => ADP [cytosol] + H+ [cytosol] + L-Isoleucine [cytosol] + Phosphate [cytosol] | several | - | G_XPB92888_1 or G_XPB93302_1 or G_XPB93361_1 or (G_XPB93854_1 and G_XPB93855_1 and G_XPB96507_1 and G_XPB96508_1) | -
L-isoleucine transport out via proton antiport (periplasm) | H+ [periplasm] + L-Isoleucine [cytosol] => H+ [cytosol] + L-Isoleucine [periplasm] | several | - | - | -
L-isoleucine transport via ABC system (periplasm) | ATP [cytosol] + H2O [cytosol] + L-Isoleucine [periplasm] => ADP [cytosol] + H+ [cytosol] + L-Isoleucine [cytosol] + Phosphate [cytosol] | several | - | G_XPB93797_1 or G_XPB96507_1 or (G_XPB93851_1 and G_XPB96504_1 and G_XPB96506_1) or (G_XPB93852_1 and G_XPB96504_1 and G_XPB96508_1) or (G_XPB96504_1 and G_XPB96505_1 and G_XPB96506_1 and G_XPB96508_1) or (G_XPB93851_1 and G_XPB93852_1 and G_XPB96504_1 and G_XPB96505_1 and G_XPB96506_1) or (G_XPB93852_1 and G_XPB96504_1 and G_XPB96505_1 and G_XPB96506_1 and G_XPB96508_1) | -
Indole 3 acetic acid export  periplasm | H+ [periplasm] + Indole 3 acetate [cytosol] => H+ [cytosol] + Indole 3 acetate [periplasm] | several | - | G_XPB94106_1 | -
Indole transport out via proton antiport  cytosolexternal | H+ [periplasm] + Indole [cytosol] => H+ [cytosol] + Indole [extracellular environment] | several | - | G_XPB95121_1 | -
Indole transport out via proton antiport  periplasmexternal | H+ [periplasm] + Indole [periplasm] => H+ [cytosol] + Indole [extracellular environment] | several | - | G_XPB95121_1 | -
Inositol transport in via ABC transport | ATP [cytosol] + H2O [cytosol] + Myo-Inositol [extracellular environment] => ADP [cytosol] + H+ [cytosol] + Myo-Inositol [cytosol] + Phosphate [cytosol] | several | - | G_XPB94921_1 | -
Inosine transport in via proton symport | H+ [extracellular environment] + Inosine [extracellular environment] => H+ [cytosol] + Inosine [cytosol] | several | - | G_XPB93193_1 | -
Lactose transport via ABC system (import) | ATP [cytosol] + H2O [cytosol] + Lactose [extracellular environment] => ADP [cytosol] + H+ [cytosol] + Lactose [cytosol] + Phosphate [cytosol] | several | - | - | -
Lactose transport via proton aniport (periplasm) | H+ [periplasm] + Lactose [cytosol] => H+ [cytosol] + Lactose [periplasm] | several | - | G_XPB95440_1 | -
Cysteate transport via ABC system | L-Cysteate [extracellular environment] + ATP [cytosol] + H2O [cytosol] => L-Cysteate [cytosol] + ADP [cytosol] + H+ [cytosol] + Phosphate [cytosol] | several | - | G_XPB93869_1 | -
L-cysteate transport via ABC system (periplasm) | L-Cysteate [periplasm] + ATP [cytosol] + H2O [cytosol] => L-Cysteate [cytosol] + ADP [cytosol] + H+ [cytosol] + Phosphate [cytosol] | several | - | G_XPB93868_1 | -
L leucylleucine  leuleu  transport via ABC system  periplasm | ATP [cytosol] + H2O [cytosol] + Leucylleucine [periplasm] => ADP [cytosol] + H+ [cytosol] + Leucylleucine [cytosol] + Phosphate [cytosol] | several | - | G_XPB92801_1 and G_XPB96684_1 | -
L-leucine transport via ABC system | ATP [cytosol] + H2O [cytosol] + L-Leucine [extracellular environment] => ADP [cytosol] + H+ [cytosol] + L-Leucine [cytosol] + Phosphate [cytosol] | several | - | G_XPB92888_1 or G_XPB93302_1 or G_XPB93361_1 or (G_XPB93854_1 and G_XPB93855_1 and G_XPB96507_1 and G_XPB96508_1) | -
L-leucine transport out via proton antiport (periplasm) | H+ [periplasm] + L-Leucine [cytosol] => H+ [cytosol] + L-Leucine [periplasm] | several | - | G_XPB94551_1 | -
L-leucine transport via ABC system (periplasm) | ATP [cytosol] + H2O [cytosol] + L-Leucine [periplasm] => ADP [cytosol] + H+ [cytosol] + L-Leucine [cytosol] + Phosphate [cytosol] | several | - | G_XPB93797_1 or G_XPB96507_1 or (G_XPB93852_1 and G_XPB96508_1) or (G_XPB93851_1 and G_XPB96504_1 and G_XPB96506_1) or (G_XPB93852_1 and G_XPB93854_1 and G_XPB95702_1) or (G_XPB93852_1 and G_XPB96504_1 and G_XPB96508_1) or (G_XPB96504_1 and G_XPB96505_1 and G_XPB96506_1 and G_XPB96508_1) or (G_XPB93851_1 and G_XPB93852_1 and G_XPB96504_1 and G_XPB96505_1 and G_XPB96506_1) or (G_XPB93852_1 and G_XPB96504_1 and G_XPB96505_1 and G_XPB96506_1 and G_XPB96508_1) | -
Tripeptide transport | ATP [cytosol] + H2O [cytosol] + Lysine-glutamine-glycine tripeptide [extracellular environment] => ADP [cytosol] + H+ [cytosol] + Lysine-glutamine-glycine tripeptide [cytosol] + Phosphate [cytosol] | several | - | G_XPB94396_1 | -
MALTHPabc | ATP [cytosol] + H2O [cytosol] + Maltoheptaose [extracellular environment] => ADP [cytosol] + H+ [cytosol] + Maltoheptaose [cytosol] + Phosphate [cytosol] | several | - | G_XPB93511_1 and G_XPB93512_1 and G_XPB93513_1 | -
Maltohexaose transport via ABC system | ATP [cytosol] + H2O [cytosol] + Maltohexaose [extracellular environment] => ADP [cytosol] + H+ [cytosol] + Maltohexaose [cytosol] + Phosphate [cytosol] | several | - | G_XPB94668_1 and G_XPB94669_1 | -
Maltohexaose transport via ABC system (periplasm) | ATP [cytosol] + H2O [cytosol] + Maltohexaose [periplasm] => ADP [cytosol] + H+ [cytosol] + Maltohexaose [cytosol] + Phosphate [cytosol] | several | - | G_XPB94669_1 or (G_XPB94669_1 and G_XPB94921_1) or (G_XPB94669_1 and G_XPB94922_1) | -
Maltotriose transport via ABC system | ATP [cytosol] + H2O [cytosol] + Maltotriose [extracellular environment] => ADP [cytosol] + H+ [cytosol] + Maltotriose [cytosol] + Phosphate [cytosol] | several | - | G_XPB94670_1 or (G_XPB94668_1 and G_XPB94669_1) or (G_XPB94669_1 and G_XPB94670_1) | -
Maltotetraose transport via ABC system | ATP [cytosol] + H2O [cytosol] + Maltotetraose [extracellular environment] => ADP [cytosol] + H+ [cytosol] + Maltotetraose [cytosol] + Phosphate [cytosol] | several | - | G_XPB94669_1 and G_XPB94670_1 | -
Maltose transport via ABC system | ATP [cytosol] + H2O [cytosol] + Maltose [extracellular environment] => ADP [cytosol] + H+ [cytosol] + Maltose [cytosol] + Phosphate [cytosol] | several | 3.6.3.19 | G_XPB94669_1 or G_XPB94670_1 or G_XPB94919_1 or (G_XPB94668_1 and G_XPB94669_1) or (G_XPB94669_1 and G_XPB94670_1) or (G_XPB93515_1 and G_XPB94300_1 and G_XPB94301_1) or (G_XPB93510_1 and G_XPB93511_1 and G_XPB93512_1 and G_XPB93513_1) | -
Maltose transport via ABC system (periplasm) | ATP [cytosol] + H2O [cytosol] + Maltose [periplasm] => ADP [cytosol] + H+ [cytosol] + Maltose [cytosol] + Phosphate [cytosol] | several | 3.6.3.19 | G_XPB94669_1 or (G_XPB94669_1 and G_XPB94921_1) or (G_XPB94669_1 and G_XPB94922_1) | -
MALt3r_Nocardioides_sp__T5 | H+ [extracellular environment] + L-Malate [cytosol] => H+ [cytosol] + L-Malate [extracellular environment] | several | - | G_XPB94106_1 | -
D-mannose transport via PEP:Pyr PTS | D-Mannose [extracellular environment] + Phosphoenolpyruvate [cytosol] => D-Mannose 6-phosphate [cytosol] + Pyruvate [cytosol] | several | - | G_XPB93039_1 | -
Cytosine transport in via proton symport  periplasm | 5-Methylcytosine [periplasm] + H+ [periplasm] => 5-Methylcytosine [cytosol] + H+ [cytosol] | several | - | G_XPB93656_1 | -
N  2 methyl 3 5 dinitrophenyl  4 methyl 3 5 dinitroaniline extrusion pump | N 2 methyl 3 5 dinitrophenyl 4 methyl 3 5 dinitroaniline [cytosol] + H+ [periplasm] => N 2 methyl 3 5 dinitrophenyl 4 methyl 3 5 dinitroaniline [extracellular environment] + H+ [cytosol] | several | - | - | -
Melibiose transport via ABC system (import) | ATP [cytosol] + H2O [cytosol] + Melibiose [extracellular environment] => ADP [cytosol] + H+ [cytosol] + Melibiose [cytosol] + Phosphate [cytosol] | several | - | G_XPB94669_1 and G_XPB94670_1 | -
Melibiose transport in via antiport (periplasm) | H+ [periplasm] + Melibiose [cytosol] => H+ [cytosol] + Melibiose [periplasm] | several | - | G_XPB95440_1 | -
Melibiose transport in via symport (periplasm) | H+ [periplasm] + Melibiose [periplasm] => H+ [cytosol] + Melibiose [cytosol] | several | - | - | -
D-methionine transport via ABC system (periplasm) | ATP [cytosol] + H2O [cytosol] + D-Methionine [periplasm] => ADP [cytosol] + H+ [cytosol] + D-Methionine [cytosol] + Phosphate [cytosol] | several | - | G_XPB93396_1 or G_XPB94968_1 | -
L-Methionine S-oxide transport via ABC system | ATP [cytosol] + H2O [cytosol] + L-Methionine Sulfoxide [extracellular environment] => ADP [cytosol] + H+ [cytosol] + L-Methionine Sulfoxide [cytosol] + Phosphate [cytosol] | several | - | G_XPB94967_1 | -
L-Methionine R-oxide transport via ABC system | ATP [cytosol] + H2O [cytosol] + L-methionine-R-sulfoxide [extracellular environment] => ADP [cytosol] + H+ [cytosol] + L-methionine-R-sulfoxide [cytosol] + Phosphate [cytosol] | several | - | G_XPB94967_1 | -
L methionine R oxide transport via ABC system | ATP [cytosol] + H2O [cytosol] + L methionine R oxide [extracellular environment] => ADP [cytosol] + H+ [cytosol] + L methionine R oxide [cytosol] + Phosphate [cytosol] | several | - | G_XPB94968_1 | -
L methionine S oxide transport via ABC system | ATP [cytosol] + H2O [cytosol] + L Methionine S oxide [extracellular environment] => ADP [cytosol] + H+ [cytosol] + L Methionine S oxide [cytosol] + Phosphate [cytosol] | several | - | G_XPB94968_1 | -
L-methionine transport via ABC system | ATP [cytosol] + H2O [cytosol] + L-Methionine [extracellular environment] => ADP [cytosol] + H+ [cytosol] + L-Methionine [cytosol] + Phosphate [cytosol] | several | - | G_XPB92888_1 or G_XPB93302_1 or G_XPB93361_1 or G_XPB94967_1 or G_XPB94968_1 or (G_XPB94967_1 and G_XPB94968_1) or (G_XPB94968_1 and G_XPB96623_1) or (G_XPB94967_1 and G_XPB94968_1 and G_XPB96623_1) | -
L-methionine tranport out via proton antiport (periplasm) | H+ [periplasm] + L-Methionine [cytosol] => H+ [cytosol] + L-Methionine [periplasm] | several | - | G_XPB94551_1 | -
L-methionine transport via ABC system (periplasm) | ATP [cytosol] + H2O [cytosol] + L-Methionine [periplasm] => ADP [cytosol] + H+ [cytosol] + L-Methionine [cytosol] + Phosphate [cytosol] | several | - | G_XPB93396_1 or G_XPB93797_1 or G_XPB94968_1 | -
Magnesium (Mg+2) ABC transporter (ubtake, periplasm) | ATP [cytosol] + H2O [cytosol] + Magnesium [periplasm] => ADP [cytosol] + H+ [cytosol] + Magnesium [cytosol] + Phosphate [cytosol] | several | 3.6.3.2 | G_XPB92881_1 or G_XPB95600_1 | -
Magnesium transport in/out via permease (no H+) | Magnesium [cytosol] <=> Magnesium [extracellular environment] | several | - | G_XPB92423_1 | -
Magnesium transport in/out via permease (no H+) | Magnesium [cytosol] <=> Magnesium [extracellular environment] | several | - | G_XPP25525_1 or G_XPP25557_1 | -
Mannitol transport via PEP:Pyr PTS | D-Mannitol [extracellular environment] + Phosphoenolpyruvate [cytosol] => D-Mannitol 1-phosphate [cytosol] + Pyruvate [cytosol] | several | - | G_XPB93033_1 or G_XPB93039_1 or (G_XPB93032_1 and G_XPB93033_1) | -
Mannitol transport via PEP:Pyr PTS (periplasm) | D-Mannitol [periplasm] + Phosphoenolpyruvate [cytosol] => D-Mannitol 1-phosphate [cytosol] + Pyruvate [cytosol] | several | - | G_XPB93033_1 | -
T06232b | ATP [cytosol] + H2O [cytosol] + Molybdate [cytosol] => ADP [cytosol] + H+ [cytosol] + Molybdate [extracellular environment] + Phosphate [cytosol] | several | - | G_XPB93503_1 and G_XPB93504_1 and G_XPB93505_1 | -
Murein polymerizing transglycosylase | 2 Undecaprenyl-diphospho-N-acetylmuramoyl-(N-acetylglucosamine)-L-ala-D-glu-meso-2,6-diaminopimeloyl-D-ala-D-ala [cytosol] => 2 H+ [cytosol] + Two linked disacharide pentapeptide murein units (uncrosslinked, middle of chain) [periplasm] + 2 Undecaprenyl diphosphate [cytosol] | several | - | G_XPB92913_1 or G_XPB92917_1 or G_XPB94499_1 or G_XPB94505_1 or G_XPB94752_1 or (G_XPB93264_1 and G_XPB94505_1) | -
Murein polymerizing transglycosylase 2 (three linked units) | Two linked disacharide pentapeptide murein units (uncrosslinked, middle of chain) [periplasm] + Undecaprenyl-diphospho-N-acetylmuramoyl-(N-acetylglucosamine)-L-ala-D-glu-meso-2,6-diaminopimeloyl-D-ala-D-ala [cytosol] => H+ [cytosol] + Three linked disacharide pentapeptide murein units (uncrosslinked, middle of chain) [periplasm] + Undecaprenyl diphosphate [cytosol] | several | - | G_XPB92913_1 or G_XPB94505_1 or (G_XPB93264_1 and G_XPB94505_1) | -
Methanesulfonate transport via ABC system | ATP [cytosol] + H2O [cytosol] + Methanesulfonate [extracellular environment] => ADP [cytosol] + H+ [cytosol] + Methanesulfonate [cytosol] + Phosphate [cytosol] | several | - | G_XPB93869_1 | -
Methanesulfonate transport via ABC system (periplasm) | ATP [cytosol] + H2O [cytosol] + Methanesulfonate [periplasm] => ADP [cytosol] + H+ [cytosol] + Methanesulfonate [cytosol] + Phosphate [cytosol] | several | - | G_XPB93868_1 or G_XPB93870_1 or (G_XPB93870_1 and G_XPB95395_1) or (G_XPB95394_1 and G_XPB95395_1) or (G_XPB95394_1 and G_XPB95395_1 and G_XPB95396_1) | -
M xylene transport out via proton antiport  periplasmexternal | H+ [periplasm] + M-Xylene [periplasm] => H+ [cytosol] + M-Xylene [extracellular environment] | several | - | G_XPB95121_1 | -
Passive diffusion | M-Xylene [periplasm] <=> M-Xylene [cytosol] | several | - | - | -
M xylene  transport out via proton antiport  cytosolexternal | H+ [periplasm] + M-Xylene [cytosol] => H+ [cytosol] + M-Xylene [extracellular environment] | several | - | G_XPB95121_1 | -
Nitrious oxide transport (diffusion) | Nitrous oxide [periplasm] <=> Nitrous oxide [cytosol] | several | - | G_spontaneous | -
NAabc_Nocardioides_sp__T5 | ATP [cytosol] + H2O [cytosol] + Sodium [extracellular environment] => ADP [cytosol] + H+ [cytosol] + Sodium [cytosol] + Phosphate [cytosol] | several | - | G_XPB92659_1 | -
Sodium transport out via ABC system | ATP [cytosol] + H2O [cytosol] + Sodium [cytosol] => ADP [cytosol] + H+ [cytosol] + Sodium [extracellular environment] + Phosphate [cytosol] | several | 3.6.3.15, 3.6.3.7 | G_XPB92659_1 | -
Sodium transport (uniport) | Sodium [extracellular environment] => Sodium [cytosol] | several | - | G_XPB94408_1 or G_XPB95367_1 | -
Sodium proton antiporter  HNA is 11 | H+ [extracellular environment] + Sodium [cytosol] => H+ [cytosol] + Sodium [extracellular environment] | several | - | G_XPB92496_1 or G_XPB92497_1 or G_XPB92498_1 or G_XPB92500_1 or G_XPB92535_1 or G_XPB94782_1 | -
Sodium proton antiporter (H:NA is 2) | 2 H+ [extracellular environment] + Sodium [cytosol] => 2 H+ [cytosol] + Sodium [extracellular environment] | several | - | (G_XPB92496_1 and G_XPB92497_1) or (G_XPB92497_1 and G_XPB92500_1) | -
Sodium proton antiporter (H:NA is 2) (periplasm) | 2 H+ [periplasm] + Sodium [cytosol] => 2 H+ [cytosol] + Sodium [periplasm] | several | - | G_XPB94782_1 | -
Ammonia reversible transport | Ammonium [extracellular environment] <=> Ammonium [cytosol] | several | - | G_XPB93093_1 | -
Ammonia transport out via proton antiport | H+ [periplasm] + Ammonium [cytosol] => H+ [cytosol] + Ammonium [periplasm] | several | - | G_XPB94727_1 | -
Ammonia transport via diffusion (extracellular to periplasm) | Ammonium [extracellular environment] <=> Ammonium [periplasm] | several | - | G_spontaneous | -
Ammonia reversible transport (periplasm) | Ammonium [periplasm] <=> Ammonium [cytosol] | several | - | G_spontaneous | -
NMN permease (periplasm) | NMN [periplasm] => NMN [cytosol] | several | - | G_XPB92622_1 | -
Nmntp | H+ [extracellular environment] + NMN [extracellular environment] => H+ [cytosol] + NMN [cytosol] | several | - | - | -
Nitrite transport in via proton symport, reversible (periplasm) | H+ [periplasm] + Nitrite [periplasm] => H+ [cytosol] + Nitrite [cytosol] | several | - | G_XPB95191_1 | -
NO3abc_Nocardioides_sp__T5 | ATP [cytosol] + H2O [cytosol] + Nitrate [extracellular environment] => ADP [cytosol] + H+ [cytosol] + Nitrate [cytosol] + Phosphate [cytosol] | several | - | G_XPB93867_1 | -
Nitrate reductase (Ubiquinol-8) | 2 H+ [cytosol] + Nitrate [cytosol] + Ubiquinol-8 [cytosol] => H2O [cytosol] + 2 H+ [extracellular environment] + Nitrite [cytosol] + Ubiquinone-8 [cytosol] | several | - | G_XPB95196_1 or (G_XPB95193_1 and G_XPB95194_1 and G_XPB95195_1 and G_XPB95196_1) | -
Nitrate reductase | 2 H+ [cytosol] + Menaquinol 7 [cytosol] + Nitrate [cytosol] => H2O [cytosol] + 2 H+ [extracellular environment] + Menaquinone 7 [cytosol] + Nitrite [cytosol] | several | - | G_XPB94790_1 or G_XPB94791_1 | -
Nitrate transport via ABC system (periplasm) | ATP [cytosol] + H2O [cytosol] + Nitrate [periplasm] => ADP [cytosol] + H+ [cytosol] + Nitrate [cytosol] + Phosphate [cytosol] | several | 3.6.3.26 | G_XPB93868_1 or G_XPB93869_1 or (G_XPB93868_1 and G_XPB93869_1) | -
Nitrate transport in via proton symport (periplasm) | H+ [periplasm] + Nitrate [periplasm] => H+ [cytosol] + Nitrate [cytosol] | several | - | G_XPB95192_1 | -
Oxygen transport via diffusion (extracellular to periplasm) | O2 [extracellular environment] <=> O2 [periplasm] | several | - | G_spontaneous | -
O2 transport via diffusion (periplasm) | O2 [periplasm] <=> O2 [cytosol] | several | - | G_spontaneous | -
Ornithine transport via ABC system (periplasm) | ATP [cytosol] + H2O [cytosol] + Ornithine [periplasm] => ADP [cytosol] + H+ [cytosol] + Ornithine [cytosol] + Phosphate [cytosol] | several | 3.6.3.21 | G_XPB92889_1 or G_XPB94997_1 | -
Ornithine transport via diffusion | Ornithine [extracellular environment] <=> Ornithine [cytosol] | several | - | G_XPB92945_1 | -
Phosphatidate transport via ABC system (n-C12:0, periplasm) | ATP [cytosol] + H2O [cytosol] + 1,2-didodecanoyl-sn-glycerol 3-phosphate [cytosol] => ADP [cytosol] + H+ [cytosol] + 1,2-didodecanoyl-sn-glycerol 3-phosphate [periplasm] + Phosphate [cytosol] | several | - | G_XPB92686_1 or G_XPB92829_1 or G_XPB93934_1 | -
Phosphatidate transport via ABC system (n-C14:0, periplasm) | ATP [cytosol] + H2O [cytosol] + 1,2-ditetradecanoyl-sn-glycerol 3-phosphate [cytosol] => ADP [cytosol] + H+ [cytosol] + 1,2-ditetradecanoyl-sn-glycerol 3-phosphate [periplasm] + Phosphate [cytosol] | several | - | G_XPB92686_1 or G_XPB93934_1 | -
Phosphatidate transport via ABC system (n-C14:1, periplasm) | ATP [cytosol] + H2O [cytosol] + 1,2-ditetradec-7-enoyl-sn-glycerol 3-phosphate [cytosol] => ADP [cytosol] + H+ [cytosol] + 1,2-ditetradec-7-enoyl-sn-glycerol 3-phosphate [periplasm] + Phosphate [cytosol] | several | - | G_XPB92686_1 or G_XPB93934_1 | -
Phosphatidate transport via ABC system (n-C16:0, periplasm) | ATP [cytosol] + H2O [cytosol] + 1,2-dihexadecanoyl-sn-glycerol 3-phosphate [cytosol] => ADP [cytosol] + H+ [cytosol] + 1,2-dihexadecanoyl-sn-glycerol 3-phosphate [periplasm] + Phosphate [cytosol] | several | - | G_XPB92686_1 or G_XPB92829_1 or G_XPB93934_1 | -
Phosphatidate transport via ABC system (n-C16:1, periplasm) | ATP [cytosol] + H2O [cytosol] + 1,2-dihexadec-9-enoyl-sn-glycerol 3-phosphate [cytosol] => ADP [cytosol] + H+ [cytosol] + 1,2-dihexadec-9-enoyl-sn-glycerol 3-phosphate [periplasm] + Phosphate [cytosol] | several | - | G_XPB92686_1 or G_XPB92829_1 or G_XPB93934_1 | -
Phosphatidate transport via ABC system (n-C18:0, periplasm) | ATP [cytosol] + H2O [cytosol] + 1,2-dioctadecanoyl-sn-glycerol 3-phosphate [cytosol] => ADP [cytosol] + H+ [cytosol] + 1,2-dioctadecanoyl-sn-glycerol 3-phosphate [periplasm] + Phosphate [cytosol] | several | - | G_XPB92686_1 or G_XPB92829_1 or G_XPB93934_1 | -
Phosphatidate transport via ABC system (n-C18:1, periplasm) | ATP [cytosol] + H2O [cytosol] + 1,2-dioctadec-11-enoyl-sn-glycerol 3-phosphate [cytosol] => ADP [cytosol] + H+ [cytosol] + 1,2-dioctadec-11-enoyl-sn-glycerol 3-phosphate [periplasm] + Phosphate [cytosol] | several | - | G_XPB92686_1 or G_XPB92829_1 or G_XPB93934_1 | -
Phenylacetaldehyde transport via ABC system  periplasm | ATP [cytosol] + H2O [cytosol] + Phenylacetaldehyde [periplasm] => ADP [cytosol] + H+ [cytosol] + Phenylacetaldehyde [cytosol] + Phosphate [cytosol] | several | - | G_XPB96533_1 | -
Phosphatidylethanolamine transport via ABC system (n-C12:0, periplasm) | ATP [cytosol] + H2O [cytosol] + Phosphatidylethanolamine (didodecanoyl, n-C12:0) [cytosol] => ADP [cytosol] + H+ [cytosol] + Phosphatidylethanolamine (didodecanoyl, n-C12:0) [periplasm] + Phosphate [cytosol] | several | - | G_XPB92686_1 or G_XPB92829_1 or G_XPB93934_1 | -
Phosphatidylethanolamine transport via ABC system (n-C14:1, periplasm) | ATP [cytosol] + H2O [cytosol] + Phosphatidylethanolamine (ditetradec-7-enoyl, n-C14:1) [cytosol] => ADP [cytosol] + H+ [cytosol] + Phosphatidylethanolamine (ditetradec-7-enoyl, n-C14:1) [periplasm] + Phosphate [cytosol] | several | - | G_XPB92686_1 or G_XPB92829_1 or G_XPB93934_1 | -
Phosphatidylethanolamine transport via ABC system (n-C16:0, periplasm) | ATP [cytosol] + H2O [cytosol] + Phosphatidylethanolamine (dihexadecanoyl, n-C16:0) [cytosol] => ADP [cytosol] + H+ [cytosol] + Phosphatidylethanolamine (dihexadecanoyl, n-C16:0) [periplasm] + Phosphate [cytosol] | several | - | G_XPB92686_1 or G_XPB92829_1 or G_XPB93934_1 | -
Phosphatidylethanolamine transport via ABC system (n-C16:1, periplasm) | ATP [cytosol] + H2O [cytosol] + Phosphatidylethanolamine (dihexadec-9enoyl, n-C16:1) [cytosol] => ADP [cytosol] + H+ [cytosol] + Phosphatidylethanolamine (dihexadec-9enoyl, n-C16:1) [periplasm] + Phosphate [cytosol] | several | - | G_XPB92686_1 or G_XPB92829_1 or G_XPB93934_1 | -
Phosphatidylethanolamine transport via ABC system (n-C18:0, periplasm) | ATP [cytosol] + H2O [cytosol] + Phosphatidylethanolamine (dioctadecanoyl, n-C18:0) [cytosol] => ADP [cytosol] + H+ [cytosol] + Phosphatidylethanolamine (dioctadecanoyl, n-C18:0) [periplasm] + Phosphate [cytosol] | several | - | G_XPB92686_1 or G_XPB92829_1 or G_XPB93934_1 | -
Phosphatidylethanolamine transport via ABC system (n-C18:1, periplasm) | ATP [cytosol] + H2O [cytosol] + Phosphatidylethanolamine (dioctadec-11-enoyl, n-C18:1) [cytosol] => ADP [cytosol] + H+ [cytosol] + Phosphatidylethanolamine (dioctadec-11-enoyl, n-C18:1) [periplasm] + Phosphate [cytosol] | several | - | G_XPB92686_1 or G_XPB92829_1 or G_XPB93934_1 | -
Phenylethanol extrusiont via ABC system | ATP [cytosol] + H2O [cytosol] + Phenylethyl alcohol [cytosol] => ADP [cytosol] + H+ [cytosol] + Phenylethyl alcohol [extracellular environment] + Phosphate [cytosol] | several | - | G_XPB94997_1 | -
Phenyl ethylamine transport via ABC system  periplasm | ATP [cytosol] + H2O [cytosol] + Phenethylamine [periplasm] => ADP [cytosol] + H+ [cytosol] + Phenethylamine [cytosol] + Phosphate [cytosol] | several | - | G_XPB96533_1 | -
Phosphatidylglycerol transport via ABC system (n-C12:0, periplasm) | ATP [cytosol] + H2O [cytosol] + Phosphatidylglycerol (didodecanoyl, n-C12:0) [cytosol] => ADP [cytosol] + H+ [cytosol] + Phosphatidylglycerol (didodecanoyl, n-C12:0) [periplasm] + Phosphate [cytosol] | several | - | G_XPB92686_1 or G_XPB92829_1 or G_XPB93934_1 | -
Phosphatidylglycerol transport via ABC system (n-C14:0, periplasm) | ATP [cytosol] + H2O [cytosol] + Phosphatidylglycerol (ditetradecanoyl, n-C14:0) [cytosol] => ADP [cytosol] + H+ [cytosol] + Phosphatidylglycerol (ditetradecanoyl, n-C14:0) [periplasm] + Phosphate [cytosol] | several | - | G_XPB92686_1 or G_XPB92829_1 or G_XPB93934_1 | -
Phosphatidylglycerol transport via ABC system (n-C14:1, periplasm) | ATP [cytosol] + H2O [cytosol] + Phosphatidylglycerol (ditetradec-7-enoyl, n-C14:1) [cytosol] => ADP [cytosol] + H+ [cytosol] + Phosphatidylglycerol (ditetradec-7-enoyl, n-C14:1) [periplasm] + Phosphate [cytosol] | several | - | G_XPB92686_1 or G_XPB92829_1 or G_XPB93934_1 | -
Phosphatidylglycerol transport via ABC system (n-C16:0, periplasm) | ATP [cytosol] + H2O [cytosol] + Phosphatidylglycerol (dihexadecanoyl, n-C16:0) [cytosol] => ADP [cytosol] + H+ [cytosol] + Phosphatidylglycerol (dihexadecanoyl, n-C16:0) [periplasm] + Phosphate [cytosol] | several | - | G_XPB92686_1 or G_XPB92829_1 or G_XPB93934_1 | -
Phosphatidylglycerol transport via ABC system (n-C16:1, periplasm) | ATP [cytosol] + H2O [cytosol] + Phosphatidylglycerol (dihexadec-9-enoyl, n-C16:1) [cytosol] => ADP [cytosol] + H+ [cytosol] + Phosphatidylglycerol (dihexadec-9-enoyl, n-C16:1) [periplasm] + Phosphate [cytosol] | several | - | G_XPB92686_1 or G_XPB92829_1 or G_XPB93934_1 | -
Phosphatidylglycerol transport via ABC system (n-C18:0, periplasm) | ATP [cytosol] + H2O [cytosol] + Phosphatidylglycerol (dioctadecanoyl, n-C18:0) [cytosol] => ADP [cytosol] + H+ [cytosol] + Phosphatidylglycerol (dioctadecanoyl, n-C18:0) [periplasm] + Phosphate [cytosol] | several | - | G_XPB92686_1 or G_XPB92829_1 or G_XPB93934_1 | -
Phosphatidylglycerol transport via ABC system (n-C18:1, periplasm) | ATP [cytosol] + H2O [cytosol] + Phosphatidylglycerol (dioctadec-11-enoyl, n-C18:1) [cytosol] => ADP [cytosol] + H+ [cytosol] + Phosphatidylglycerol (dioctadec-11-enoyl, n-C18:1) [periplasm] + Phosphate [cytosol] | several | - | G_XPB92686_1 or G_XPB92829_1 or G_XPB93934_1 | -
Phosphatidylglycerophosphate transport via ABC system (n-C12:0, periplasm) | ATP [cytosol] + H2O [cytosol] + Phosphatidylglycerophosphate (didodecanoyl, n-C12:0) [cytosol] => ADP [cytosol] + H+ [cytosol] + Phosphatidylglycerophosphate (didodecanoyl, n-C12:0) [periplasm] + Phosphate [cytosol] | several | - | G_XPB92686_1 or G_XPB92829_1 or G_XPB93934_1 | -
Phosphatidylglycerophosphate transport via ABC system (n-C14:0, periplasm) | ATP [cytosol] + H2O [cytosol] + Phosphatidylglycerophosphate (ditetradecanoyl, n-C14:0) [cytosol] => ADP [cytosol] + H+ [cytosol] + Phosphatidylglycerophosphate (ditetradecanoyl, n-C14:0) [periplasm] + Phosphate [cytosol] | several | - | G_XPB92686_1 or G_XPB92829_1 or G_XPB93934_1 | -
Phosphatidylglycerophosphate transport via ABC system (n-C14:1, periplasm) | ATP [cytosol] + H2O [cytosol] + Phosphatidylglycerophosphate (ditetradec-7-enoyl, n-C14:1) [cytosol] => ADP [cytosol] + H+ [cytosol] + Phosphatidylglycerophosphate (ditetradec-7-enoyl, n-C14:1) [periplasm] + Phosphate [cytosol] | several | - | G_XPB92686_1 or G_XPB92829_1 or G_XPB93934_1 | -
Phosphatidylglycerophosphate transport via ABC system (n-C16:0, periplasm) | ATP [cytosol] + H2O [cytosol] + Phosphatidylglycerophosphate (dihexadecanoyl, n-C16:0) [cytosol] => ADP [cytosol] + H+ [cytosol] + Phosphatidylglycerophosphate (dihexadecanoyl, n-C16:0) [periplasm] + Phosphate [cytosol] | several | - | G_XPB92686_1 or G_XPB92829_1 or G_XPB93934_1 | -
Phosphatidylglycerophosphate transport via ABC system (n-C16:1, periplasm) | ATP [cytosol] + H2O [cytosol] + Phosphatidylglycerophosphate (dihexadec-9-enoyl, n-C16:1) [cytosol] => ADP [cytosol] + H+ [cytosol] + Phosphatidylglycerophosphate (dihexadec-9-enoyl, n-C16:1) [periplasm] + Phosphate [cytosol] | several | - | G_XPB92686_1 or G_XPB92829_1 or G_XPB93934_1 | -
Phosphatidylglycerophosphate transport via ABC system (n-C18:0, periplasm) | ATP [cytosol] + H2O [cytosol] + Phosphatidylglycerophosphate (dioctadecanoyl, n-C18:0) [cytosol] => ADP [cytosol] + H+ [cytosol] + Phosphatidylglycerophosphate (dioctadecanoyl, n-C18:0) [periplasm] + Phosphate [cytosol] | several | - | G_XPB92686_1 or G_XPB92829_1 or G_XPB93934_1 | -
Phosphatidylglycerophosphate transport via ABC system (n-C18:1, periplasm) | ATP [cytosol] + H2O [cytosol] + Phosphatidylglycerophosphate (dioctadec-11-enoyl, n-C18:1) [cytosol] => ADP [cytosol] + H+ [cytosol] + Phosphatidylglycerophosphate (dioctadec-11-enoyl, n-C18:1) [periplasm] + Phosphate [cytosol] | several | - | G_XPB92686_1 or G_XPB92829_1 or G_XPB93934_1 | -
Heme transport | Protoheme [extracellular environment] <=> Protoheme [cytosol] | several | - | G_XPB93324_1 | -
Protoheme transport via ABC system (periplasm) | ATP [cytosol] + H2O [cytosol] + Protoheme [cytosol] => ADP [cytosol] + H+ [cytosol] + Protoheme [periplasm] + Phosphate [cytosol] | several | 3.6.3.41 | G_XPB92736_1 | -
PHEabc_Nocardioides_sp__T5 | ATP [cytosol] + H2O [cytosol] + L-Phenylalanine [extracellular environment] => ADP [cytosol] + H+ [cytosol] + L-Phenylalanine [cytosol] + Phosphate [cytosol] | several | - | G_XPB92888_1 or G_XPB93302_1 or G_XPB93361_1 | -
Phosphate transport via ABC system | ATP [cytosol] + H2O [cytosol] + Phosphate [extracellular environment] => ADP [cytosol] + H+ [cytosol] + 2 Phosphate [cytosol] | several | 3.6.3.27 | G_XPB94028_1 or (G_XPB94029_1 and G_XPB94030_1) or (G_XPB94029_1 and G_XPB94031_1) or (G_XPB94029_1 and G_XPB94030_1 and G_XPB94031_1) | -
Phosphate reversible transport via symport | H+ [extracellular environment] + Phosphate [extracellular environment] => H+ [cytosol] + Phosphate [cytosol] | several | - | G_XPB94026_1 | -
Phosphate reversible transport via symport (periplasm) | H+ [periplasm] + Phosphate [periplasm] => H+ [cytosol] + Phosphate [cytosol] | several | - | G_XPB94026_1 | -
Phosphate transport via ABC system (uptake, periplasm) | ATP [cytosol] + H2O [cytosol] + Phosphate [periplasm] => ADP [cytosol] + H+ [cytosol] + 2 Phosphate [cytosol] | several | 3.6.3.27 | G_XPB94030_1 | -
Pantothenate reversible transport via proton symport | H+ [extracellular environment] + (R)-Pantothenate [extracellular environment] => H+ [cytosol] + (R)-Pantothenate [cytosol] | several | - | G_XPB94786_1 | -
H+/Propionate symporter (periplasm) | H+ [periplasm] + Propionate (n-C3:0) [periplasm] => H+ [cytosol] + Propionate (n-C3:0) [cytosol] | several | - | G_XPB94786_1 or G_XPB94933_1 | -
Na+/Propionate symporter (periplasm) | Sodium [periplasm] + Propionate (n-C3:0) [periplasm] => Sodium [cytosol] + Propionate (n-C3:0) [cytosol] | several | - | G_XPB94786_1 or G_XPB94933_1 | -
Propanol transport in via proton symport (periplasm) | H+ [periplasm] + 1-Propanol [periplasm] => H+ [cytosol] + 1-Propanol [cytosol] | several | - | - | -
L-Prolinylglycine (Pro-Gly) transport via ABC system (periplasm) | ATP [cytosol] + H2O [cytosol] + L-Prolinylglycine [periplasm] => ADP [cytosol] + H+ [cytosol] + Phosphate [cytosol] + L-Prolinylglycine [cytosol] | several | - | G_XPB96684_1 or (G_XPB92801_1 and G_XPB96684_1) | -
L-proline transport via ABC system | ATP [cytosol] + H2O [cytosol] + L-Proline [extracellular environment] => ADP [cytosol] + H+ [cytosol] + Phosphate [cytosol] + L-Proline [cytosol] | several | - | G_XPB92888_1 or G_XPB93302_1 or G_XPB93361_1 or (G_XPB94961_1 and G_XPB95524_1) or (G_XPB94960_1 and G_XPB94961_1 and G_XPB94962_1) | -
L-proline transport via ABC system (periplasm) | ATP [cytosol] + H2O [cytosol] + L-Proline [periplasm] => ADP [cytosol] + H+ [cytosol] + Phosphate [cytosol] + L-Proline [cytosol] | several | - | G_XPB93797_1 or G_XPB94960_1 or (G_XPB93852_1 and G_XPB93854_1 and G_XPB95702_1) | -
L proline reversible transport via proton symport | H+ [extracellular environment] + L-Proline [extracellular environment] => H+ [cytosol] + L-Proline [cytosol] | several | - | G_XPB94086_1 or G_XPB96455_1 | -
Psicoselysine transport via proton symport (periplasm) | H+ [periplasm] + Psicoselysine [periplasm] => H+ [cytosol] + Psicoselysine [cytosol] | several | - | G_XPB95418_1 | -
Putrescine transport via ABC system | ATP [cytosol] + H2O [cytosol] + Putrescine [extracellular environment] => ADP [cytosol] + H+ [cytosol] + Phosphate [cytosol] + Putrescine [cytosol] | several | 3.6.3.31 | G_XPB94940_1 or G_XPB95248_1 or (G_XPB93528_1 and G_XPB95248_1) or (G_XPB95246_1 and G_XPB95248_1) or (G_XPB95247_1 and G_XPB95249_1) | -
Putrescine transport via ABC system (periplasm) | ATP [cytosol] + H2O [cytosol] + Putrescine [periplasm] => ADP [cytosol] + H+ [cytosol] + Phosphate [cytosol] + Putrescine [cytosol] | several | 3.6.3.31 | G_XPB93527_1 or G_XPB95248_1 or (G_XPB95246_1 and G_XPB95248_1) or (G_XPB95247_1 and G_XPB95248_1) or (G_XPB95246_1 and G_XPB95248_1 and G_XPB95249_1) | -